AGORA2 Enterococcus faecalis Fly 2: Drug metabolism
Organism: Enterococcus faecalis Fly 2
6 reactions and 7 genes.

- O2 + R788 (Fostamatinib) => CO2 + H+ + phosphate + R406 in the cytosol. Alkaline Phosphatase (Fostamatinib), encoded by 1169303.3.2281.peg.
- Chloramphenicol + H+ + NADPH <=> H2O + NADP+ + Nitrosochloramphenicol in the cytosol. Chloramphenicol Microbiota nitroreduction, encoded by 1169303.3.384.peg.
- Clonazepam + 3 H+ + 3 NADPH <=> 7-Aminoclonazepam + 2 H2O + 3 NADP+ in the cytosol. Clonazepam Microbiota nitroreduction, encoded by 1169303.3.384.peg.
- Gemcitabine + H2O + H+ => 2,2-Difluorodeoxyuridine + Ammonium in the cytosol. Cytidine Deaminase (Gemcitabine), encoded by 1169303.3.218.peg.
- 5-Fluorocytosine + H2O + H+ => 5-Fluorouracil + Ammonium in the cytosol. Cytosine Deaminase (5-Fluorocytosine), encoded by 1169303.3.361.peg or 1169303.3.371.peg or 1169303.3.890.peg or 1169303.3.891.peg.
- 3 H+ + 3 NADPH + Nitrazepam, Benzalin, Neozepam <=> 7-Amino Nitrozepam + 2 H2O + 3 NADP+ in the cytosol. Nitrazepam Microbiota nitroreduction, encoded by 1169303.3.384.peg.

Genes: 1169303.3.2281.peg, 1169303.3.384.peg, 1169303.3.218.peg, 1169303.3.361.peg, 1169303.3.371.peg, 1169303.3.890.peg, 1169303.3.891.peg